One subsystem of blankName (saracardoso/Metabolic_Models), a genome-scale metabolic model of Homo sapiens: 20 reactions and 20 genes.

- ATP + tRNA(tyr) + tyrosine → AMP + L-tyrosyl-tRNA(tyr) + PPi in the cytosol. MAR05130 (EC 6.1.1.1), encoded by YARS1. KEGG R02918; MetaNetX MNXR105001.
- alanine + ATP + tRNA(ala) → AMP + L-alanyl-tRNA(ala) + PPi in the cytosol. MAR05131 (EC 6.1.1.7), encoded by AARS1. KEGG R03038; MetaNetX MNXR107903.
- arginine + ATP + tRNA(arg) → AMP + L-arginyl-tRNA(arg) + PPi in the cytosol. MAR05132 (EC 6.1.1.19), encoded by RARS1. KEGG R03646; MetaNetX MNXR95950.
- asparagine + ATP + tRNA(asn) → AMP + L-asparaginyl-tRNA(asn) + PPi in the cytosol. MAR05133 (EC 6.1.1.22), encoded by NARS1. KEGG R03648; MetaNetX MNXR96064.
- aspartate + ATP + tRNA(asp) → AMP + L-aspartyl-tRNA(asp) + PPi in the cytosol. MAR05134 (EC 6.1.1.12), encoded by DARS1. KEGG R05577; MetaNetX MNXR96101.
- ATP + cysteine + tRNA(cys) → AMP + L-cysteinyl-tRNA(cys) + PPi in the cytosol. MAR05135 (EC 6.1.1.16), encoded by CARS1. KEGG R03650; MetaNetX MNXR97018.
- ATP + glutamine + tRNA(gln) → AMP + L-glutaminyl-tRNA(gln) + PPi in the cytosol. MAR05136 (EC 6.1.1.18), encoded by QARS1. KEGG R03652; MetaNetX MNXR100257.
- ATP + glutamate + tRNA(glu) → AMP + L-glutamyl-tRNA(glu) + PPi in the cytosol. MAR05137 (EC 6.1.1.17), encoded by EPRS1. KEGG R05578; MetaNetX MNXR100295.
- ATP + glycine + tRNA(gly) → AMP + glycyl-tRNA(gly) + PPi in the cytosol. MAR05138 (EC 6.1.1.14), encoded by GARS1. Rhea 16014, 16013; KEGG R03654; MetaNetX MNXR100365.
- ATP + histidine + tRNA(his) → AMP + L-histidyl-tRNA(his) + PPi in the cytosol. MAR05139 (EC 6.1.1.21), encoded by HARS1. KEGG R03655; MetaNetX MNXR100643.
- ATP + isoleucine + tRNA(ile) → AMP + L-isoleucyl-tRNA(ile) + PPi in the cytosol. MAR05140 (EC 6.1.1.5), encoded by IARS1. KEGG R03656; MetaNetX MNXR100820.
- ATP + leucine + tRNA(leu) → AMP + L-leucyl-tRNA(leu) + PPi in the cytosol. MAR05141 (EC 6.1.1.4), encoded by LARS1. KEGG R03657; MetaNetX MNXR101053.
- ATP + lysine + tRNA(lys) → AMP + L-lysyl-tRNA(lys) + PPi in the cytosol. MAR05142 (EC 6.1.1.6), encoded by KARS1. KEGG R03658; MetaNetX MNXR101264.
- ATP + methionine + tRNA(met) → AMP + L-methionyl-tRNA(met) + PPi in the cytosol. MAR05143 (EC 6.1.1.10), encoded by MARS1. KEGG R03659; MetaNetX MNXR101488.
- ATP + phenylalanine + tRNA(phe) → AMP + L-phenylalanyl-tRNA(phe) + PPi in the cytosol. MAR05145 (EC 6.1.1.20), encoded by FARSB and FARSA. KEGG R03660; MetaNetX MNXR102634.
- ATP + proline + tRNA(pro) → AMP + L-prolyl-tRNA(pro) + PPi in the cytosol. MAR05146 (EC 6.1.1.15), encoded by EPRS1. KEGG R03661; MetaNetX MNXR103208.
- ATP + serine + tRNA(ser) → AMP + L-seryl-tRNA(ser) + PPi in the cytosol. MAR05147 (EC 6.1.1.11), encoded by SARS1. KEGG R03662; MetaNetX MNXR104350.
- ATP + threonine + tRNA(thr) → AMP + L-threonyl-tRNA(thr) + PPi in the cytosol. MAR05148 (EC 6.1.1.3), encoded by TARS1. KEGG R03663; MetaNetX MNXR104848.
- ATP + tRNA(trp) + tryptophan → AMP + L-tryptophanyl-tRNA(trp) + PPi in the cytosol. MAR05149 (EC 6.1.1.2), encoded by WARS1. KEGG R03664; MetaNetX MNXR104948.
- ATP + tRNA(val) + valine → AMP + L-valyl-tRNA(val) + PPi in the cytosol. MAR05150 (EC 6.1.1.9), encoded by VARS1. KEGG R03665; MetaNetX MNXR105186.

Subsystem: Aminoacyl-tRNA biosynthesis